GCA_030284685.1 (dienerlab/2026_strain_course): pyruvate decarboxylation to acetyl CoA
Organism: an organism or community that the file does not name
11 reactions and 8 genes.

reaction | equation | compartment | EC | gene rule | PMID
rxn00154_c0: pyruvate:NAD+ 2-oxidoreductase (CoA-acetylating) | Pyruvate + NAD + CoA => CO2 + NADH + Acetyl-CoA | cytosol | 1.8.1.4 | JASUZV010000003_1_83 and JASUZV010000003_1_84 | -
rxn01871_c0: acetyl-CoA:enzyme N6-(dihydrolipoyl)lysine S-acetyltransferase | Acetyl-CoA + Dihydrolipoamide <=> CoA + S-Acetyldihydrolipoamide | cytosol | 2.3.1.12 | JASUZV010000003_1_85 | -
rxn02342_c0: 2-(alpha-Hydroxyethyl)thiamine diphosphate:lipoamide | 2-Hydroxyethyl-ThPP + Lipoamide <=> TPP + S-Acetyldihydrolipoamide | cytosol | 1.2.4.1 | JASUZV010000003_1_83 and JASUZV010000003_1_84 | -
rxn00011_c0: pyruvate:thiamin diphosphate acetaldehydetransferase (decarboxylating) | H+ + Pyruvate + TPP => CO2 + 2-Hydroxyethyl-ThPP | cytosol | 2.2.1.6 | (JASUZV010000003_1_176 or JASUZV010000010_1_8) and JASUZV010000003_1_83 and JASUZV010000003_1_84 | -
rxn00908_c0: glycine synthase | NAD + Glycine + Tetrahydrofolate => CO2 + NADH + NH3 + 5-10-Methylenetetrahydrofolate | cytosol | 1.8.1.4 | JASUZV010000003_1_86 | -
rxn01241_c0: Dihydrolipoamide:NAD+ oxidoreductase | NAD + Dihydrolipoamide <=> H+ + NADH + Lipoamide | cytosol | 1.8.1.4 | JASUZV010000003_1_86 or JASUZV010000008_1_26 or JASUZV010000016_1_27 | -
rxn01242_c0: pyruvate:[dihydrolipoyllysine-residue acetyltransferase]-lipoyllysine 2-oxidoreductase (decarboxylating, acceptor-acetylating) | H+ + Pyruvate + Lipoamide => CO2 + S-Acetyldihydrolipoamide | cytosol | 1.2.4.1 | JASUZV010000003_1_83 and JASUZV010000003_1_84 | -
rxn01418_c0: 2-oxoadipate dehydrogenase complex | H+ + NAD + CoA + 2-Oxoadipate => CO2 + NADH + Glutaryl-CoA | cytosol | 1.8.1.4 | JASUZV010000003_1_85 or JASUZV010000003_1_86 or JASUZV010000008_1_26 or JASUZV010000016_1_27 | -
rxn06493_c0: dihydrolipoylprotein:NAD+ oxidoreductase | NAD + Dihydrolipolprotein <=> H+ + NADH + Lipoylprotein | cytosol | 1.8.1.4 | JASUZV010000003_1_86 or JASUZV010000008_1_26 or JASUZV010000016_1_27 | -
rxn08094_c0: 2-Oxoglutarate dehydrogenase complex | NAD + CoA + 2-Oxoglutarate => CO2 + NADH + Succinyl-CoA | cytosol | 1.8.1.4 | JASUZV010000003_1_85 or JASUZV010000003_1_86 or JASUZV010000008_1_26 or JASUZV010000016_1_27 | -
rxn15694_c0: enzyme N6-(dihydrolipoyl)lysine:NAD+ oxidoreductase | NAD + Dihydrolipoamide-E <=> H+ + NADH + Enzyme N6-(lipoyl)lysine | cytosol | 1.8.1.4 | JASUZV010000003_1_86 or JASUZV010000008_1_26 or JASUZV010000016_1_27 | -